Path2Models BMID000000142831: Penicillin and cephalosporin biosynthesis
Organism: Providencia stuartii (strain MRSN 2154)
2 reactions and 2 genes.
The model assigns no subsystems; reactions are grouped by the KEGG pathway of their KEGG reaction, so a group may be only a fragment of its pathway. Arrows are two-way because the pipeline did not curate directions.

1. Penicillin amidohydrolase, EC 3.5.1.11
   H2O + penicillin ⇌ 6-aminopenicillanic acid zwitterion + fatty acid anion  (intracellular)
   Genes: S70_10400
   KEGG R02170

2. Penicillin hydrolase, EC 3.5.2.6
   H2O + penicillin ⇌ penicilloic acid  (intracellular)
   Genes: S70_09140
   KEGG R06363

Genes: S70_10400, S70_09140